Sulfur relay system - Enterobacteriaceae bacterium ENNIH2
KEGG pathway ebc04122
Organism: Enterobacteriaceae bacterium ENNIH2 (Prokaryotes > Bacteria > Enterobacteria > unclassified Enterobacteriaceae)
The steps and any description are KEGG's general ones. This genome's genes are matched to them by orthology.
Only part of this genome's gene assignments is listed here.
Class: Genetic Information Processing > Folding, sorting and degradation

Interactions and regulation (reference wiring, genes placed by orthology):
  Key: -> activation, -| inhibition, => induced expression, =| repressed expression, --- binding, -+- dissociation, ..> indirect effect, -/- lost interaction, ... state change.
  moaD --- moeB
  moaD -> C2U52_28325 [MOCS2B]
  C2U52_20595 [ynjE] is linked to nifS/C2U52_15840 [iscS] (relation type not given)
  nifS/C2U52_15840 [iscS] -> moeB
  nifS/C2U52_15840 [iscS] -> C2U52_30770 [thiI]
  C2U52_30770 [thiI] --- thiF

Genes:
  mnmA (C2U52_20155): tRNA 2-thiouridine(34) synthase MnmA [K00566; EC 2.8.1.13]
  thiF (C2U52_06705): thiazole biosynthesis adenylyltransferase ThiF [K03148; EC 2.7.7.73]
  C2U52_30770: tRNA 4-thiouridine(8) synthase ThiI [K03151; EC 2.8.1.4]
  C2U52_28325: molybdopterin synthase catalytic subunit MoaE [K03635; EC 2.8.1.12]
  moaD (C2U52_28330): sulfur-carrier protein [K03636]
  moaC (C2U52_28335): cyclic pyranopterin monophosphate synthase MoaC [K03637; EC 4.6.1.17]
  moaB (C2U52_28340): molybdenum cofactor biosynthesis protein B [K03638; EC 2.7.7.75]
  C2U52_03405: molybdopterin adenylyltransferase [K03831; EC 2.7.7.75]
  C2U52_15840: IscS subfamily cysteine desulfurase [K04487; EC 2.8.1.7]
  nifS (C2U52_22690): cysteine desulfurase NifS [K04487; EC 2.8.1.7]
  C2U52_20595: sulfurtransferase [K21028; EC 2.8.1.11]
  moeB (C2U52_28040): molybdopterin-synthase adenylyltransferase MoeB [K21029; EC 2.7.7.80]
